One subsystem of KBase model GCF_000304735.1, a genome-scale metabolic model of Borreliella afzelii HLJ01: 5 reactions and 3 genes.
The model file names no subsystems; reactions are grouped by the subsystem or pathway that their identifiers have in BiGG, VMH, KEGG or MetaCyc, so a group may be only a fragment of its pathway.

1. NADH dehydrogenase (menaquinone-8 & 0 protons), EC 1.6.5.3
   NADH + H+ + Menaquinone 8 => NAD + Menaquinol 8  (cytosol)
   Genes: BAFHLJ01_RS03680

2. quinone reductase, EC 1.6.5.2, 1.6.5.3
   NADH + H+ + 2-Demethylmenaquinone 8 => NAD + 2-Demethylmenaquinol 8  (cytosol)
   Genes: BAFHLJ01_RS03680

3. lactate oxidation, EC 1.1.2.3
   L-Lactate + Ubiquinone-8 => Pyruvate + Ubiquinol-8  (cytosol)
   Genes: BAFHLJ01_RS00415

4. glycerol-3-phosphate dehydrogenase (menaquinone-8), EC 1.1.99.5
   Glycerol-3-phosphate + Menaquinone 8 => Glycerone-phosphate + Menaquinol 8  (cytosol)
   Genes: BAFHLJ01_RS01195

5. L-Lactate dehydrogenase (menaquinone), EC 1.1.2.3
   L-Lactate + Menaquinone 8 => Pyruvate + Menaquinol 8  (cytosol)
   Genes: BAFHLJ01_RS00415

Subsystem: Oxidative Phosphorylation